Bacillus_anthracis_str._'Ames_Ancestor'_SEED_model (yw595/SEED): Proline Synthesis
Organism: Bacillus anthracis str. 'Ames Ancestor'
4 reactions and 7 genes.

- ATP + L-Glutamate + H+ <=> ADP + L-Glutamyl 5-phosphate in the cytosol. ATP:L-glutamate 5-phosphotransferase (EC 2.7.2.11), encoded by peg.3060.
- NADPH + L-Glutamyl 5-phosphate => NADP + Phosphate + L-Glutamate5-semialdehyde in the cytosol. L-Glutamate-5-semialdehyde:NADP+ 5-oxidoreductase (phosphorylationg) (EC 1.2.1.41), encoded by peg.3059.
- NAD + L-Proline <=> NADH + H+ + 1-Pyrroline-5-carboxylate in the cytosol. L-Proline:NAD+ 5-oxidoreductase (EC 1.5.1.2), encoded by (peg.3061) or (peg.3198) or (peg.4324) or (peg.496).
- NADP + L-Proline <=> NADPH + H+ + 1-Pyrroline-5-carboxylate in the cytosol. L-Proline:NADP+ 5-oxidoreductase (EC 1.5.1.2), encoded by (peg.3061) or (peg.3198) or (peg.4324) or (peg.4510) or (peg.496).

Genes: peg.3060, peg.3061, peg.3198, peg.4324, peg.496, peg.4510, peg.3059